Nicotinate and nicotinamide metabolism in an organism or community that the file does not name
Subsystem of SRR9206141.asm1 (Gibbons-Lab/2021_microbiome_course_data), a genome-scale metabolic model of an organism or community that the file does not name. It holds 3 reactions and 3 genes.
The model file names no subsystems; reactions are grouped by the subsystem or pathway that their identifiers have in BiGG, VMH, KEGG or MetaCyc, so a group may be only a fragment of its pathway.

reaction | equation | compartment | EC | gene rule | PMID
ASPO2: L-aspartate oxidase | L-Aspartate + NAD+ -> 2 H+ + Iminoaspartate + NADH | cytosol | 1.4.1.21 | k141_115_41 or k141_130_73 | -
ASPO2y: L-aspartate oxidase | L-Aspartate + NADP+ -> 2 H+ + Iminoaspartate + NADPH | cytosol | 1.4.1.21 | k141_115_41 or k141_130_73 | -
NAPRT: NAPRTase (rev) | H+ + Nicotinate + 5-Phospho-alpha-D-ribose 1-diphosphate <-> Nicotinate D-ribonucleotide + Diphosphate | cytosol | 2.4.2.11 | k141_112_13 | -

Genes: k141_115_41, k141_130_73, k141_112_13